One subsystem of B_fragilis_HM_711 (behzadk/ParaGEM), a genome-scale metabolic model of an organism or community that the file does not name: 9 reactions and 13 genes.
The model file names no subsystems; reactions are grouped by the subsystem or pathway that their identifiers have in BiGG, VMH, KEGG or MetaCyc, so a group may be only a fragment of its pathway.

1. Alanine racemase, EC 5.1.1.1
   L-Alanine <-> D-Alanine  (cytosol)
   Genes: EIY94795_1

2. L-alanine transaminase, EC 2.6.1.2
   2-Oxoglutarate + L-Alanine <-> L-Glutamate + Pyruvate  (cytosol)
   Genes: EIY96945_1

3. Aspartate transaminase, EC 2.6.1.1
   2-Oxoglutarate + L-Aspartate <-> L-Glutamate + Oxaloacetate  (cytosol)
   Genes: EIY89858_1 or EIY91276_1 or EIY91572_1 or EIY93500_1 or EIY96945_1 or EIY98063_1

4. E L-alanine-alpha-keto acid aminotransferase, EC 2.6.1.12
   L-Alanine + Oxaloacetate <-> L-Aspartate + Pyruvate  (cytosol)
   Genes: EIY98383_1

5. Asparagine synthase (glutamine-hydrolysing), EC 6.3.5.4
   L-Aspartate + ATP + L-Glutamine + H2O -> AMP + L-Asparagine + L-Glutamate + H+ + Diphosphate  (cytosol)
   Genes: EIY89852_1

6. L-asparaginase, EC 3.5.1.38
   L-Asparagine + H2O -> L-Aspartate + Ammonium  (cytosol)
   Genes: EIY89033_1 or EIY89873_1

7. Asparagine synthetase, EC 6.3.1.1
   L-Aspartate + ATP + Ammonium -> AMP + L-Asparagine + H+ + Diphosphate  (cytosol)
   Genes: EIY91391_1

8. L-aspartase, EC 4.3.1.1
   L-Aspartate -> Fumarate + Ammonium  (cytosol)
   Genes: EIY89035_1

9. L-asparaginase, EC 3.5.1.38
   L-Asparagine + H2O -> L-Aspartate + Ammonium  (periplasm)
   Genes: EIY89033_1 or EIY89873_1

Genes: EIY94795_1, EIY96945_1, EIY89033_1, EIY89873_1, EIY89852_1, EIY91391_1, EIY89035_1, EIY89858_1, EIY91276_1, EIY91572_1, EIY93500_1, EIY98063_1, EIY98383_1

Subsystem: Alanine and Aspartate Metabolism